AminoAcids MetPolyamineMetabolism in an organism or community that the file does not name
Subsystem of iTH366_modified_tewari (Nexia23/Plasmodium_abs_FBA), a genome-scale metabolic model of an organism or community that the file does not name. It holds 23 reactions and 13 genes.

1. Ornithine decarboxylase, EC 4.1.1.17
   H + Ornithine -> CO2 + Putrescine  (cyto)
   Genes: PF10_0322

2. spermidine synthase, EC 2.5.1.16
   S-Adenosylmethioninamine + Putrescine -> 5-Methylthioadenosine + H + Spermidine  (cyto)
   Genes: PF11_0301

3. adenosine deaminase
   5-Methylthioadenosine + H2O + H -> 5-methylthioinosine + Ammonium  (cyto)
   Genes: PF10_0289

4. purine-nucleoside phosphorylase, EC 2.4.2.1
   5-methylthioinosine + Phosphate -> 5-methylthio-d-ribose-1-phosphate + Hypoxanthine  (cyto)
   Genes: PFE0660c

5. MET SLV
   5-methylthio-d-ribose-1-phosphate -> L-Methionine  (cyto)

6. methionine adenosyltransferase, EC 2.5.1.6
   ATP + H2O + L-Methionine -> S-Adenosyl-L-methionine + Phosphate + Diphosphate  (cyto)
   Genes: PFI1090w

7. Adenosylmethionine decarboxylase, EC 4.1.1.50
   S-Adenosyl-L-methionine + H -> S-Adenosylmethioninamine + CO2  (cyto)
   Genes: PF10_0322

8. phosphoethanolamine N-methyltransferase
   3 S-Adenosylmethioninamine + Ethanolamine-phosphate <-> 3 S-Adenosyl-L-homocysteine + Choline-phosphate  (cyto)
   Genes: MAL13P1_214

9. adenosylhomocysteinase, EC 3.3.1.1
   S-Adenosyl-L-homocysteine + H2O -> Adenosine + L-Homocysteine  (cyto)
   Genes: PFE1050w

10. adenosine deaminase, EC 3.5.4.4
   Adenosine + H2O + H -> Inosine + Ammonium  (cyto)
   Genes: PF10_0289

11. purine-nucleoside phosphorylase, EC 2.4.2.1, 2.4.2.15
   Inosine + Phosphate <-> Hypoxanthine + alpha-D-Ribose-1-phosphate  (cyto)
   Genes: PFE0660c

12. purine-nucleoside phosphorylase, EC 2.4.2.1, 2.4.2.4
   Deoxyinosine + Phosphate <-> 2-Deoxy-D-ribose-1-phosphate + Hypoxanthine  (cyto)
   Genes: PFE0660c

13. purine-nucleoside phosphorylase, EC 2.4.2.1
   Deoxyadenosine + Phosphate <-> 2-Deoxy-D-ribose-1-phosphate + Adenine  (cyto)
   Genes: PFE0660c

14. purine-nucleoside phosphorylase, EC 2.4.2.1, 2.4.2.4
   Deoxyguanosine + Phosphate <-> 2-Deoxy-D-ribose-1-phosphate + Guanine  (cyto)
   Genes: PFE0660c

15. purine-nucleoside phosphorylase, EC 2.4.2.1, 2.4.2.15
   Guanosine + Phosphate <-> Guanine + alpha-D-Ribose-1-phosphate  (cyto)
   Genes: PFE0660c

16. purine-nucleoside phosphorylase, EC 2.4.2.1
   Adenosine + Phosphate <-> Adenine + alpha-D-Ribose-1-phosphate  (cyto)
   Genes: PFE0660c

17. purine-nucleoside phosphorylase, EC 2.4.2.-, 2.4.2.1
   Phosphate + Xanthosine <-> alpha-D-Ribose-1-phosphate + Xanthine  (cyto)
   Genes: PFE0660c

18. methionine synthase, EC 2.1.1.13
   5-Methyltetrahydrofolate + L-Homocysteine -> H + L-Methionine + 5-6-7-8-Tetrahydrofolate  (cyto)

19. Methionine-tRNA ligase, EC 6.1.1.10
   ATP + L-Methionine + tRNA-Met -> AMP + L-Methionyl-tRNA-Met + Diphosphate  (cyto)
   Genes: (PF10_0053) or (PF10_0340) or (PF14_0401)

20. methionyl-tRNA formyltransferase, EC 2.1.2.9
   10-Formyltetrahydrofolate + L-Methionyl-tRNA-Met -> N-Formylmethionyl-tRNA + H + 5-6-7-8-Tetrahydrofolate  (cyto)
   Genes: MAL13P1_67

21. S-adenosylmethione:2-demthylmenaquinole methyltransferase (menaquinone 8), EC 2.1.1.163
   2-Demethylmenaquinol-8 + S-Adenosyl-L-methionine -> S-Adenosyl-L-homocysteine + H + Menaquinol-8  (cyto)
   Genes: PFE1115c

22. formylmethionine deformylase, EC 3.5.1.31
   N-Formyl-L-methionine + H2O -> Formate + L-Methionine  (cyto)
   Genes: PFI0380c

23. adenosine deaminase, EC 3.5.4.4
   Deoxyadenosine + H2O + H -> Deoxyinosine + Ammonium  (cyto)
   Genes: PF10_0289

Genes: PF10_0322, PFE1050w, PFE1115c, PFI1090w, PF10_0053, PF10_0340, PF14_0401, PF11_0301, MAL13P1_67, PFI0380c, MAL13P1_214, PF10_0289, PFE0660c